One subsystem of AGORA2 Salmonella enterica subsp enterica serovar Agona str 26 F 98, a genome-scale metabolic model of Salmonella enterica subsp enterica serovar Agona str 26 F 98, version 2.01: 4 reactions and 10 genes.

- Geranyl diphosphate + H2O <-> (3R)-Linalool + Diphosphate in the cytosol. geranyl-diphosphate diphosphate-lyase [(3R)-linalool-forming], encoded by SA26_RS16560 or WP_000424187.1.
- H2O + NAD+ + trans-Citral <-> Geranic acid + 2 H+ + NADH in the cytosol. geranial:NAD+ oxidoreductase, encoded by SA26_RS25265 or WP_000799940.1 or WP_001289141.1.
- 3-Hydroxy-5-methylhex-4-enoyl-CoA + NAD+ <-> 5-Methyl-3-oxo-4-hexenoyl-CoA + H+ + NADH in the cytosol. 3-hydroxy-5-methylhex-4-enoyl-CoA:NAD+ oxidoreductase, encoded by SA26_RS28675 or SA26_RS06795 or SA26_RS20255.
- 3-Hydroxy-3-(4-methylpent-3-en-1-yl)glutaryl-CoA <-> 7-Methyl-3-oxo-6-octenoyl-CoA + Acetate in the cytosol. 3-hydroxy-3-(4-methylpent-3-en-1-yl)glutaryl-CoA acetate-lyase, encoded by SA26_RS07795 or WP_001029668.1.

Subsystem: Geraniol degradation